One subsystem of AGORA 1.03 Parabacteroides johnsonii DSM 18315, a genome-scale metabolic model of Parabacteroides johnsonii DSM 18315: 124 reactions and 114 genes.

reaction | equation | compartment | EC | gene rule | PMID
Demand for ATP, Cytosolic | ATP + Water -> ADP + proton + hydrogenphosphate | cytosol | - | - | -
exchange reaction for Pyridoxamine | Pyridoxamine <-> | extracellular space | - | 537006.5.peg.21 | -
exchange reaction for Pyridoxal | Pyridoxal <-> | extracellular space | - | 537006.5.peg.21 | -
exchange reaction for Pyridoxine | Pyridoxine <-> | extracellular space | - | 537006.5.peg.21 | -
DNA replication | -> DNA replication | cytosol | - | 537006.5.peg.1169 or 537006.5.peg.1270 or 537006.5.peg.1324 or (537006.5.peg.1367 and 537006.5.peg.1368 and 537006.5.peg.1829) or 537006.5.peg.1625 or 537006.5.peg.1865 or 537006.5.peg.1948 or 537006.5.peg.2019 or 537006.5.peg.2148 or 537006.5.peg.2254 or 537006.5.peg.2774 or 537006.5.peg.2828 or (537006.5.peg.2969 and 537006.5.peg.3207) or (537006.5.peg.3170 and 537006.5.peg.3172) or 537006.5.peg.3256 or (537006.5.peg.3491 and 537006.5.peg.3492) or 537006.5.peg.3521 or 537006.5.peg.3611 or 537006.5.peg.3805 or (537006.5.peg.3878 and 537006.5.peg.3887 and 537006.5.peg.67) or 537006.5.peg.578 or 537006.5.peg.696 | -
Protein biosynthesis | -> Protein biosynthesis | cytosol | - | 537006.5.peg.1078 and 537006.5.peg.1109 and 537006.5.peg.1111 and 537006.5.peg.1112 and 537006.5.peg.1115 and 537006.5.peg.1118 and 537006.5.peg.1744 and 537006.5.peg.1787 and 537006.5.peg.1826 and 537006.5.peg.1827 and 537006.5.peg.2029 and 537006.5.peg.2031 and 537006.5.peg.2032 and 537006.5.peg.2033 and 537006.5.peg.2034 and 537006.5.peg.2038 and 537006.5.peg.2039 and 537006.5.peg.2040 and 537006.5.peg.2041 and 537006.5.peg.2042 and 537006.5.peg.2043 and 537006.5.peg.2044 and 537006.5.peg.2045 and 537006.5.peg.2046 and 537006.5.peg.2047 and 537006.5.peg.2048 and 537006.5.peg.2049 and 537006.5.peg.2050 and 537006.5.peg.2051 and 537006.5.peg.2052 and 537006.5.peg.2053 and 537006.5.peg.2054 and 537006.5.peg.2055 and 537006.5.peg.2056 and 537006.5.peg.2057 and 537006.5.peg.2058 and 537006.5.peg.2059 and 537006.5.peg.2061 and 537006.5.peg.2062 and 537006.5.peg.2121 and 537006.5.peg.2229 and 537006.5.peg.2304 and 537006.5.peg.2340 and 537006.5.peg.2368 and 537006.5.peg.2370 and 537006.5.peg.2371 and 537006.5.peg.2560 and 537006.5.peg.2576 and 537006.5.peg.2794 and 537006.5.peg.2811 and 537006.5.peg.2825 and 537006.5.peg.2867 and 537006.5.peg.3259 and 537006.5.peg.3260 and 537006.5.peg.3261 and 537006.5.peg.3283 and 537006.5.peg.3284 and 537006.5.peg.3285 and 537006.5.peg.3292 and 537006.5.peg.3359 and 537006.5.peg.3360 and 537006.5.peg.3490 and 537006.5.peg.3520 and 537006.5.peg.3603 and 537006.5.peg.3604 and 537006.5.peg.3605 and 537006.5.peg.3652 and 537006.5.peg.3732 and 537006.5.peg.387 and 537006.5.peg.484 and 537006.5.peg.553 and 537006.5.peg.670 and 537006.5.peg.722 and 537006.5.peg.805 | -
RNA transcription | -> RNA transcription | cytosol | - | 537006.5.peg.2030 and 537006.5.peg.2159 and 537006.5.peg.2577 and 537006.5.peg.3280 and 537006.5.peg.3281 and 537006.5.peg.3282 and 537006.5.peg.3557 and 537006.5.peg.550 and 537006.5.peg.622 and 537006.5.peg.66 | -
Boundary reactions, cytosol, leaves the system: 4-Hydroxy-benzyl alcohol; 5-deoxyribose; S-Adenosyl-4-methylthio-2-oxobutanoate; Biotin; cardiolipin (tetratetradecanoyl, n-C14:0); cardiolipin (tetraoctadecanoyl, n-C18:0); 5-Deoxyadenosine; KDO(2)-lipid IV(A) with laurate.
Boundary reactions, extracellular space, both ways: 1,2-Diacyl-sn-glycerol (dioctadecanoyl, n-C18:0); (S)-propane-1,2-diol; meso-2,6-Diaminoheptanedioate; 2-Oxobutanoate; 4-hydroxybenzoate; trans-4-hydroxy-L-proline; acetate; N-acetylneuraminate; Adenine; Adenosine; Adenosylcobalamin; L-arabinose; Arabinotriose; L-argininium(1+); Arsenobetaine; L-asparagine; Biotin; calcium(2+); Cob(I)alamin; Cob(II)alamin; Cadmium; L-cysteinylglycine; chorismate; N,N-diacetylchitobiose; Chloride; carbon dioxide; Co2+; chromate; cytosine; crotonobetaine; Cu2+; L-cysteine; Cytidine; 2-deoxyadenosine; Deoxycytidine; laurate; Deoxyguanosine; Deoxyinosine; Deoxyuridine; Fe2+; Fe3+; Folate; Formate; D-Galacturonate; gamma-butyrobetaine; glycolaldehyde; D-glucose; D-glucuronate; Glycine; glycine betaine; Glycerol; glycolate; Guanine; proton; Hydrogen; Water; Hydrogen sulfide; Hexadecanoate (n-C16:0); Hg2+; Hypoxanthine; Inosine; potassium; (R)-lactate; Lactose; L-lysinium(1+); Maltose; D-Mannose; mannotriose (beta-1,4); magnesium; Mn2+; Sodium; Nicotinate; Nicotinamide; Ammonium; Nitrate; O2; octadecanoate (n-C18:0); octadecenoate (n-C18:1); Ornithine; Lead; Protoheme; hydrogenphosphate; propionate; Diphosphate; L-proline; Putrescine; Raffinose; L-Rhamnose; L-serine; Siroheme; sulfate; Spermidine; Stachyose; Succinate; Sucrose; Taurine; L-threonine; Thymidine; Trehalose; tetradecanoate (n-C14:0); uracil; Urea; Uridine; Xanthine; aldehydo-D-xylose; Zinc.
Boundary reactions, cytosol, both ways: Produced biomass; 5,6-Dimethylbenzimidazole; Sulfur.

Subsystem: Exchange/demand reaction